FATTY ACID METABOLISM in an organism or community that the file does not name (part 6 of 7)
Subsystem of Reduced_model_CF_ZeLa_P4_Bio145 (LewisLabUCSD/iCHO3K), a genome-scale metabolic model of an organism or community that the file does not name. It holds 1244 reactions and 122 genes.

920. acetyl-CoA C-acyltransferase (dimethyl-nonanoyl-CoA) (ACACTDMNm)
   CoA + 3-oxo-4(r),8-dimethyl-nonanoyl-coa => acetyl-coa + 2,6 dimethylheptanoyl-coa  (mitochondrion)
   Genes: Acaa2 or Hadhb

921. alpha-Methylacyl-CoA racemase (dimethyl-heptanoyl-CoA) (AMACRDMHPm)
   2,6 dimethylheptanoyl-coa <=> 2(s),6-dimethyl-heptanoyl-coa  (mitochondrion)
   Genes: LOC100758278

922. acyl-CoA dehydrogenase (dimethyl-heptanoyl-CoA) (ACOADDMHPm)
   FAD + 2(s),6-dimethyl-heptanoyl-coa => FADH2 + 2,6-dimethyl-trans-2-heptenoyl coenzyme a  (mitochondrion)
   Genes: Acadl or Acadvl or Acad9

923. 3-hydroxyacyl-CoA dehydratase (dimethyl-heptanoyl-CoA) (3HADDMHPm)
   h2o + 2,6-dimethyl-trans-2-heptenoyl coenzyme a <=> 3(s)-hydroxy-2(s),6-dimethyl-heptanoyl-coa  (mitochondrion)
   Genes: Hadha

924. 3-hydroxyacyl-CoA dehydrogenase (dimethyl-heptanoyl-CoA) (3HDHDMHPm)
   NAD+ + 3(s)-hydroxy-2(s),6-dimethyl-heptanoyl-coa => H+ + NADH + 3-oxo-(2s)-methylisocapryloyl-coa  (mitochondrion)
   Genes: Hadha

925. acetyl-CoA C-acyltransferase (dimethyl-heptanoyl-CoA) (PCACTDMHPm)
   CoA + 3-oxo-(2s)-methylisocapryloyl-coa => propanoyl-coa + 4-methyl-pentanoyl-coa  (mitochondrion)
   Genes: Scp2 or Scp2d1

926. acyl-CoA dehydrogenase (methyl-pentanoyl-CoA) (ACOADMPm)
   FAD + 4-methyl-pentanoyl-coa => FADH2 + 4-methyl-trans-2-pentenoyl coenzyme a  (mitochondrion)
   Genes: Acadl or Acadvl or Acad9

927. RE3185M
   FAD + 2(s),6-dimethyl-heptanoyl coenzyme a <=> FADH2 + 2,6-dimethyl-trans-2-heptenoyl coenzyme a  (mitochondrion)
   Genes: Acadm or Acadl or Acadsb or Acad11

928. Enoyl Coenzyme A Hydratase (RE3193M)
   h2o + 2,6-dimethyl-trans-2-heptenoyl coenzyme a <=> 3(s)-hydroxy-2(s),6-dimethyl-heptanoyl coenzyme a  (mitochondrion)
   Genes: Echs1 or Hadha or Ehhadh

929. 3-Hydroxyacyl Coenzyme A Dehydrogenase (RE3178M)
   NAD+ + 3(s)-hydroxy-2(s),6-dimethyl-heptanoyl coenzyme a <=> H+ + NADH + 3-oxo-(2s)-methylisocapryloyl coenzyme a  (mitochondrion)
   Genes: Hadha or Ehhadh or Hadh or Hsd17b10 or Hadhb

930. 3-Hydroxyacyl Coenzyme A Dehydrogenase (RE3177M)
   NAD+ + 3(s)-hydroxy-4(r),8-dimethyl-nonanoyl coenzyme a <=> H+ + NADH + 3-oxo-4(r),8-dimethyl-nonanoyl-coa  (mitochondrion)
   Genes: Hadha or Ehhadh or Hadh or Hsd17b10 or Hadhb

931. Medium-Chain Acyl Coenzyme A Dehydrogenase (RE3184M)
   FAD + 4,8 dimethylnonanoyl-coa <=> FADH2 + 4(r),8-dimethyl-trans-2-nonenoyl coenzyme a  (mitochondrion)
   Genes: Acadm or Acadl or Acadsb or Acad11

932. Enoyl Coenzyme A Hydratase (RE3192M)
   h2o + 4(r),8-dimethyl-trans-2-nonenoyl coenzyme a <=> 3(s)-hydroxy-4(r),8-dimethyl-nonanoyl coenzyme a  (mitochondrion)
   Genes: Echs1 or Hadha or Ehhadh

933. Beta oxidation of fatty acid (C81CRN2tx)
   c8:1fatty acyl-carnitine, derived from c18:4 [peroxisome] => c8:1fatty acyl-carnitine, derived from c18:4 [cytosol]

934. Beta oxidation of fatty acid (C81CRN2tm)
   c8:1fatty acyl-carnitine, derived from c18:4 [cytosol] => c8:1fatty acyl-carnitine, derived from c18:4 [mitochondrion]
   Genes: Slc25a20

935. carnitine O-acetyltransferase, endolasmic reticulum (CSNATer), EC 2.3.1.7
   acetyl-coa + l-carnitine <=> CoA + o acetylcarnitine c9h17no4  (endoplasmic reticulum)
   Genes: Crat

936. carnitine O-aceyltransferase, mitochondrial (CSNATm), EC 2.3.1.7
   CoA + o acetylcarnitine c9h17no4 => acetyl-coa + l-carnitine  (mitochondrion)
   Genes: Crat

937. fatty acyl-CoA desaturase (n-C22:5CoA -> n-C22:6CoA) (DESAT22_2p)
   o2 + H+ + NADH + clupanodonyl coa => 2 h2o + NAD+ + cervonyl coenzyme a  (peroxisome)
   Genes: Fads2 or Fads3

938. Absorption Or Uptake of 13-Docosenoic Acid into Cells (DOCO13EFATP)
   atp c10h12n5o13p3 [cytosol] + CoA [cytosol] + 13z)-13-docosenoic acid [extracellular space] => amp c10h12n5o7p [cytosol] + diphosphate [cytosol] + Docosenoyl-CoA [cytosol]
   Genes: Slc27a1 or Slc27a2 or Slc27a3 or Slc27a4 or Slc27a5 or Slc27a6

939. acyl-coenzyme A thioesterase (n-C22:1CoA) (RE3239C)
   h2o + Docosenoyl-CoA <=> H+ + CoA + 13z)-13-docosenoic acid  (cytosol)
   Genes: Acot7 or Acot11 or Acot13 or LOC100773433

940. fatty-acid--CoA ligase (n-C22:1) (HMR_0319)
   atp c10h12n5o13p3 + CoA + 13z)-13-docosenoic acid => amp c10h12n5o7p + diphosphate + Docosenoyl-CoA  (cytosol)
   Genes: Acsl4 or Acsbg1 or Acsl3 or Acsbg2 or Slc27a2 or Acsl1 or Acsl6 or Acsl5

941. fatty-acid--CoA ligase (n-C18:12) (FACOAL1811x)
   CoA + atp c10h12n5o13p3 + trans-vaccenate => diphosphate + amp c10h12n5o7p + cis-vaccenoyl CoA  (peroxisome)
   Genes: Acsl1 or Acsl3 or Acsl4 or Acsl5 or Acsl6 or Acsbg1 or Acsbg2 or LOC100773414

942. Acyl Coenzyme A Oxidase (HMR_3360)
   o2 + cis-vaccenoyl CoA => hydrogen peroxide + (2E,9Z)-octadecadienoyl-CoA(4-)  (peroxisome)
   Genes: Acox3 or Acox1

943. fatty-acid--CoA ligase (n-C20:5) (FACOAL205x)
   CoA + atp c10h12n5o13p3 + 5,8,11,14,17-eicosapentenoic acid => diphosphate + amp c10h12n5o7p + timnodonyl coenzyme a  (peroxisome)
   Genes: Acsl1 or Acsl3 or Acsl4 or Acsl6 or Acsbg1 or Acsbg2 or LOC100773414

944. fatty-acid--CoA ligase (n-C22:6) (FACOAL226x)
   CoA + atp c10h12n5o13p3 + cervonic acid, c22:6 n-3 => diphosphate + amp c10h12n5o7p + cervonyl coenzyme a  (peroxisome)
   Genes: Acsl3 or Acsl1

945. fatty-acid--CoA ligase (butanoate), mitochondrial (FACOAL40im), EC 6.2.1.2
   CoA + atp c10h12n5o13p3 + butyrate (n-c4:0) => amp c10h12n5o7p + diphosphate + butanoyl-coa  (mitochondrion)
   Genes: Acss3 or LOC100767739 or LOC100767354 or Acsm3

946. Beta oxidation of long chain fatty acid (FAOXC11)
   h2o + CoA + NAD+ + FAD + 4,8 dimethylnonanoyl-coa => acetyl-coa + H+ + NADH + FADH2 + 2,6 dimethylheptanoyl-coa  (mitochondrion)
   Genes: Acadm or Acadl or (Acadvl and Hadha and Hadhb and Decr1 and Eci1) or LOC100773350 or Eci2

947. Beta oxidation of long chain fatty acid (odd chain) (FAOXC130110m)
   h2o + CoA + NAD+ + FAD + c13:0 fatty acyl-coa => acetyl-coa + H+ + NADH + FADH2 + c11:0 fatty acyl-coa  (mitochondrion)
   Genes: (Acadl or Acadm) and (Echs1 or Hadh) and Hadha and (Acaa2 or Hadhb)

948. Beta oxidation of long chain fatty acid (odd chain) (FAOXC11090m)
   h2o + CoA + NAD+ + FAD + c11:0 fatty acyl-coa => acetyl-coa + H+ + NADH + FADH2 + c9:0 fatty acyl-coa  (mitochondrion)
   Genes: (Acadl or Acadm) and (Echs1 or Hadh or Hadha) and (Acaa2 or Hadhb)

949. Beta oxidation of long chain fatty acid (odd chain) (FAOXC9070m)
   h2o + CoA + NAD+ + FAD + c9:0 fatty acyl-coa => acetyl-coa + H+ + NADH + FADH2 + c7:0 fatty acyl-coa  (mitochondrion)
   Genes: Acadm and Echs1 and Hadh and Acaa2

950. Beta oxidation of long chain fatty acid (odd chain) (FAOXC7050m)
   h2o + CoA + NAD+ + FAD + c7:0 fatty acyl-coa => acetyl-coa + H+ + NADH + FADH2 + c5:0 fatty acyl-coa  (mitochondrion)
   Genes: Acadm and Echs1 and Hadh and Acaa2

951. Beta oxidation of long chain fatty acid (odd chain) (FAOXC5030m)
   h2o + CoA + NAD+ + FAD + c5:0 fatty acyl-coa => acetyl-coa + H+ + NADH + FADH2 + propanoyl-coa  (mitochondrion)
   Genes: (Acads or Acadm or Acadsb or Acadl) and Hadha and Hadhb

952. Fatty Acid Activation (C16Dc), Endoplasmatic Reticulum (FAOXC16DCr)
   CoA + atp c10h12n5o13p3 + hexadecanediocacid => amp c10h12n5o7p + diphosphate + hexadecanedioyl coenzyme a  (endoplasmic reticulum)
   Genes: Acsl5

953. Transport of Hexadecanedioyl Coa (HEXDICOAACBPx)
   hexadecanedioyl coenzyme a [endoplasmic reticulum] => hexadecanedioyl coenzyme a [peroxisome]
   Genes: Dbi

954. Fatty Acid Beta Oxidation (C16Dc->C14Dc), Peroxisomal (FAOXC16DCC14DCx)
   h2o + o2 + CoA + NAD+ + hexadecanedioyl coenzyme a => hydrogen peroxide + H+ + acetyl-coa + NADH + tetradecanedioyl coenzyme a  (peroxisome)
   Genes: Acox1 and Ehhadh and Hsd17b4 and LOC100754813

955. Fatty Acid Beta Oxidation (C14Dc->C12Dc), Peroxisomal (FAOXC14DCC12DCx)
   h2o + o2 + CoA + NAD+ + tetradecanedioyl coenzyme a => hydrogen peroxide + H+ + acetyl-coa + NADH + dodecanedioyl coenzyme a  (peroxisome)
   Genes: Acox1 and Ehhadh and Hsd17b4 and LOC100754813

956. Fatty Acid Beta Oxidation (C12Dc->C10Dc), Peroxisomal (FAOXC12DCC10DCx)
   h2o + o2 + CoA + NAD+ + dodecanedioyl coenzyme a => hydrogen peroxide + H+ + acetyl-coa + NADH + sebacoyl coenzyme a  (peroxisome)
   Genes: Acox1 and Ehhadh and Hsd17b4 and LOC100754813

957. Fatty Acid Beta Oxidation (C10Dc->C8Dc) (FAOXC10DCC8DCx)
   h2o + o2 + CoA + NAD+ + sebacoyl coenzyme a => hydrogen peroxide + H+ + acetyl-coa + NADH + suberyl-coa; octadioyl-coa  (peroxisome)
   Genes: Acox1 and Ehhadh and Hsd17b4 and LOC100754813

958. Fatty Acid Beta Oxidation (C8Dc->C6Dc), Peroxisomal (FAOXC8DCC6DCx)
   h2o + o2 + CoA + NAD+ + suberyl-coa; octadioyl-coa => hydrogen peroxide + H+ + acetyl-coa + NADH + adipoyl-coa; 5-carboxypentanoyl-coa  (peroxisome)
   Genes: Acox1 and Ehhadh and Hsd17b4 and LOC100754813

959. Fatty Acid Beta Oxidation (C6Dc->C4Dc), Peroxisomal (FAOXC6DCC4DCx)
   h2o + o2 + CoA + NAD+ + adipoyl-coa; 5-carboxypentanoyl-coa => hydrogen peroxide + H+ + acetyl-coa + NADH + succinyl-coa  (peroxisome)
   Genes: Acox1 and Ehhadh and Hsd17b4 and LOC100754813

960. Fatty Acid Omega Oxidation (W-Ohc16->C16Dc) (FAOXOHC16C16DCc)
   h2o + 2 NAD+ + omega hydroxy hexadecanoate (n-c16:0) => 2 H+ + 2 NADH + hexadecanediocacid  (cytosol)
   Genes: (Adh5 and LOC100757658) or Adh7

961. Carboxylic Acid:Coa Ligase (AMP-Forming) (HMR_0156)
   atp c10h12n5o13p3 + CoA + butyrate (n-c4:0) <=> amp c10h12n5o7p + diphosphate + butanoyl-coa  (cytosol)
   Genes: Acsm3 or LOC100767739 or LOC100755162

962. Long-Chain-Fatty-Acid Coenzyme A Ligase (HMR_0293)
   atp c10h12n5o13p3 + CoA + 11-cis-eicosenoate <=> amp c10h12n5o7p + diphosphate + 11-cis-eicosenoyl-coa  (cytosol)
   Genes: Acsl4 or Acsbg1 or Acsl3 or Acsbg2 or Slc27a2 or Acsl1 or Acsl6 or Acsl5

963. Long-Chain-Fatty-Acid Coenzyme A Ligase (HMR_2942)
   CoA + dodecanoic acid + atp c10h12n5o13p3 <=> amp c10h12n5o7p + lauroyl coenzyme a + diphosphate  (endoplasmic reticulum)
   Genes: Acsl4 or Acsbg1 or Acsl3 or Acsbg2 or Slc27a2 or Acsl1 or Acsl6 or Acsl5

964. Long-Chain-Fatty-Acid Coenzyme A Ligase (HMR_2943)
   CoA + tridecanoic acid + atp c10h12n5o13p3 <=> amp c10h12n5o7p + tridecanoyl coenzyme a + diphosphate  (endoplasmic reticulum)
   Genes: Acsl4 or Acsbg1 or Acsl3 or Acsbg2 or Slc27a2 or Acsl1 or Acsl6 or Acsl5

965. Long-Chain-Fatty-Acid Coenzyme A Ligase (HMR_2944)
   CoA + tetradecanoic acid + atp c10h12n5o13p3 <=> amp c10h12n5o7p + myristoyl coenzyme a + diphosphate  (endoplasmic reticulum)
   Genes: Acsl4 or Acsbg1 or Acsl3 or Acsbg2 or Slc27a2 or Acsl1 or Acsl6 or Acsl5

966. Long-Chain-Fatty-Acid Coenzyme A Ligase (HMR_2945)
   CoA + 5z-tetradecenoic acid + atp c10h12n5o13p3 <=> amp c10h12n5o7p + (5Z)-tetradecenoyl-CoA(4-) + diphosphate  (endoplasmic reticulum)
   Genes: Acsl4 or Acsbg1 or Acsl3 or Acsbg2 or Slc27a2 or Acsl1 or Acsl6 or Acsl5

967. Long-Chain-Fatty-Acid Coenzyme A Ligase (HMR_2946)
   CoA + 9e-tetradecenoic acid (n-c14:1) + atp c10h12n5o13p3 <=> amp c10h12n5o7p + 9e-tetradecenoyl coenzyme a + diphosphate  (endoplasmic reticulum)
   Genes: Acsl4 or Acsbg1 or Acsl3 or Acsbg2 or Slc27a2 or Acsl1 or Acsl6 or Acsl5

968. Long-Chain-Fatty-Acid Coenzyme A Ligase (HMR_2947)
   CoA + 7z-tetradecenoic acid + atp c10h12n5o13p3 <=> amp c10h12n5o7p + cis-7-tetradecenoyl-CoA + diphosphate  (endoplasmic reticulum)
   Genes: Acsl4 or Acsbg1 or Acsl3 or Acsbg2 or Slc27a2 or Acsl1 or Acsl6 or Acsl5

969. Long-Chain-Fatty-Acid Coenzyme A Ligase (HMR_2948)
   CoA + pentadecanoic acid + atp c10h12n5o13p3 <=> amp c10h12n5o7p + pentadecanoyl coenzyme a + diphosphate  (endoplasmic reticulum)
   Genes: Acsl4 or Acsbg1 or Acsl3 or Acsbg2 or Slc27a2 or Acsl1 or Acsl6 or Acsl5

970. Long-Chain-Fatty-Acid Coenzyme A Ligase (HMR_2951)
   CoA + 7z-hexadecenoic acid + atp c10h12n5o13p3 <=> amp c10h12n5o7p + 7z-hexadecenoyl coenzyme a + diphosphate  (endoplasmic reticulum)
   Genes: Acsl4 or Acsbg1 or Acsl3 or Acsbg2 or Slc27a2 or Acsl1 or Acsl6 or Acsl5

971. Long-Chain-Fatty-Acid Coenzyme A Ligase (HMR_2954)
   CoA + margaric acid + atp c10h12n5o13p3 <=> amp c10h12n5o7p + heptadecanoyl coenzyme a + diphosphate  (endoplasmic reticulum)
   Genes: Acsl4 or Acsbg1 or Acsl3 or Acsbg2 or Slc27a2 or Acsl1 or Acsl6 or Acsl5

972. Long-Chain-Fatty-Acid Coenzyme A Ligase (HMR_2955)
   CoA + 10z-heptadecenoic acid + atp c10h12n5o13p3 <=> amp c10h12n5o7p + 10z-heptadecenoyl coenzyme a + diphosphate  (endoplasmic reticulum)
   Genes: Acsl4 or Acsbg1 or Acsl3 or Acsbg2 or Slc27a2 or Acsl1 or Acsl6 or Acsl5

973. Long-Chain-Fatty-Acid Coenzyme A Ligase (HMR_2956)
   CoA + 9z-heptadecenoic acid + atp c10h12n5o13p3 <=> amp c10h12n5o7p + 9z-heptadecenoyl coenzyme a + diphosphate  (endoplasmic reticulum)
   Genes: Acsl4 or Acsbg1 or Acsl3 or Acsbg2 or Slc27a2 or Acsl1 or Acsl6 or Acsl5

974. Long-Chain-Fatty-Acid Coenzyme A Ligase (HMR_2957)
   CoA + atp c10h12n5o13p3 + octadecanoate (n-c18:0) <=> amp c10h12n5o7p + diphosphate + stearoyl-coa (n-c18:0coa)  (endoplasmic reticulum)
   Genes: Acsl4 or Acsbg1 or Acsl3 or Acsbg2 or Slc27a2 or Acsl1 or Acsl6 or Acsl5

975. fatty-acyl-CoA elongase (n-C20:0CoA) (FAE200)
   H+ + stearoyl-coa (n-c18:0coa) + malonyl-coa => co2 + CoA + 3-oxoicosanoyl-coa  (endoplasmic reticulum)
   Genes: Elovl7 or Elovl3

976. Hydroxysteroid 17-Beta Dehydrogenase 2 (n-C20:0CoA) (HSD200)
   H+ + NADPH + 3-oxoicosanoyl-coa <=> NADP+ + 3-hydroxyeicosanoyl-coa (4-)  (endoplasmic reticulum)
   Genes: Hsd17b12

977. Hydroxy-Acyl-CoA Dehydrogenase (n-C20:0CoA) (HACD200)
   3-hydroxyeicosanoyl-coa (4-) <=> h2o + trans-2-icosenoyl-CoA(4-)  (endoplasmic reticulum)
   Genes: Hacd3 or Hacd2 or Hacd1 or Hacd4

978. Trans-2,3-Enoyl-CoA Reductase (n-C20:0CoA) (TECR200)
   H+ + NADPH + trans-2-icosenoyl-CoA(4-) <=> NADP+ + arachidyl coenzyme a  (endoplasmic reticulum)
   Genes: Tecr or Tecrl

979. fatty-acyl-CoA elongase (n-C22:0CoA) (FAE220)
   H+ + arachidyl coenzyme a + malonyl-coa => co2 + CoA + 3-oxodocosanoyl-coa(4-)  (endoplasmic reticulum)
   Genes: Elovl1 or Elovl7 or Elovl3

980. Hydroxysteroid 17-Beta Dehydrogenase 2 (n-C22:0CoA) (HSD220)
   H+ + NADPH + 3-oxodocosanoyl-coa(4-) <=> NADP+ + 3-hydroxydocosanoyl-coa (4-)  (endoplasmic reticulum)
   Genes: Hsd17b12

981. Hydroxy-Acyl-CoA Dehydrogenase (n-C22:0CoA) (HACD220)
   3-hydroxydocosanoyl-coa (4-) <=> h2o + (2e)-docosenoyl coenzyme a  (endoplasmic reticulum)
   Genes: Hacd2 or Hacd1

982. Trans-2,3-Enoyl-CoA Reductase (n-C22:0CoA) (TECR220)
   H+ + NADPH + (2e)-docosenoyl coenzyme a <=> NADP+ + docosanoyl coenzyme a  (endoplasmic reticulum)
   Genes: Tecr or Tecrl

983. fatty-acyl-CoA elongase (n-C24:0CoA) (FAE240)
   H+ + docosanoyl coenzyme a + malonyl-coa => co2 + CoA + 3-oxotetracosanoyl-coa  (endoplasmic reticulum)
   Genes: Elovl1 or Elovl7 or Elovl3

984. Hydroxysteroid 17-Beta Dehydrogenase 2 (n-C24:0CoA) (HSD240)
   H+ + NADPH + 3-oxotetracosanoyl-coa <=> NADP+ + 3-hydroxytetracosanoyl-coa  (endoplasmic reticulum)
   Genes: Hsd17b12

985. Hydroxy-Acyl-CoA Dehydrogenase (n-C24:0CoA) (HACD240)
   3-hydroxytetracosanoyl-coa <=> h2o + (2e)-tetracosenoyl-coa  (endoplasmic reticulum)
   Genes: Hacd2 or Hacd1

986. Trans-2,3-Enoyl-CoA Reductase (n-C24:0CoA) (TECR240)
   H+ + NADPH + (2e)-tetracosenoyl-coa <=> NADP+ + Lignoceroyl coenzyme A  (endoplasmic reticulum)
   Genes: Tecr or Tecrl

987. fatty-acyl-CoA elongase (n-C26:0CoA) (FAE260)
   H+ + Lignoceroyl coenzyme A + malonyl-coa => co2 + CoA + 3 oxohexacosyl coa  (endoplasmic reticulum)
   Genes: Elovl1

988. Hydroxysteroid 17-Beta Dehydrogenase 2 (n-C26:0CoA) (HSD260)
   H+ + NADPH + 3 oxohexacosyl coa <=> NADP+ + 3-hydroxyhexacosanoyl coa  (endoplasmic reticulum)
   Genes: Hsd17b12

989. Hydroxy-Acyl-CoA Dehydrogenase (n-C26:0CoA) (HACD260)
   3-hydroxyhexacosanoyl coa <=> h2o + trans-2,3-dehydrohexacosanoyl-coa  (endoplasmic reticulum)
   Genes: Hacd2 or Hacd1

990. Trans-2,3-Enoyl-CoA Reductase (n-C26:0CoA) (TECR260)
   5 H+ + NADPH + trans-2,3-dehydrohexacosanoyl-coa <=> NADP+ + hexacosanoyl coa n c260coa c47h82n7o17p3s  (endoplasmic reticulum)
   Genes: Tecr or Tecrl

991. Long-Chain-Fatty-Acid Coenzyme A Ligase (HMR_2979)
   CoA + Hexacosanoic acid + atp c10h12n5o13p3 <=> amp c10h12n5o7p + hexacosanoyl coa n c260coa c47h82n7o17p3s + diphosphate  (endoplasmic reticulum)
   Genes: Acsl4 or Acsbg1 or Acsl3 or Acsbg2 or Slc27a2 or Acsl1 or Acsl6 or Acsl5

992. Long-Chain-Fatty-Acid Coenzyme A Ligase (HMR_2977)
   CoA + lignocerate + atp c10h12n5o13p3 <=> amp c10h12n5o7p + Lignoceroyl coenzyme A + diphosphate  (endoplasmic reticulum)
   Genes: Acsl4 or Acsbg1 or Acsl3 or Acsbg2 or Slc27a2 or Acsl1 or Acsl6 or Acsl5

993. Long-Chain-Fatty-Acid Coenzyme A Ligase (HMR_2973)
   CoA + docosanoic acid + atp c10h12n5o13p3 <=> amp c10h12n5o7p + docosanoyl coenzyme a + diphosphate  (endoplasmic reticulum)
   Genes: Acsl4 or Acsbg1 or Acsl3 or Acsbg2 or Slc27a2 or Acsl1 or Acsl6 or Acsl5

994. Long-Chain-Fatty-Acid Coenzyme A Ligase (HMR_2966)
   CoA + arachidic acid + atp c10h12n5o13p3 <=> amp c10h12n5o7p + arachidyl coenzyme a + diphosphate  (endoplasmic reticulum)
   Genes: Acsl4 or Acsbg1 or Acsl3 or Acsbg2 or Slc27a2 or Acsl1 or Acsl6 or Acsl5

995. Trans-2,3-Enoyl-CoA Reductase (n-C18:0CoA) (TECR180)
   H+ + NADPH + trans-octadec-2-enoyl-coa <=> NADP+ + stearoyl-coa (n-c18:0coa)  (endoplasmic reticulum)
   Genes: Tecr or Tecrl

996. Long-Chain-Fatty-Acid Coenzyme A Ligase (HMR_2961)
   CoA + elaidic acid + atp c10h12n5o13p3 <=> amp c10h12n5o7p + 9e-octadecenoic acid + diphosphate  (endoplasmic reticulum)
   Genes: Acsl4 or Acsbg1 or Acsl3 or Acsbg2 or Slc27a2 or Acsl1 or Acsl6 or Acsl5

997. Long-Chain-Fatty-Acid Coenzyme A Ligase (HMR_2962)
   CoA + 13z-octadecenoic acid + atp c10h12n5o13p3 <=> amp c10h12n5o7p + 13z-octadecenoyl coenzyme a + diphosphate  (endoplasmic reticulum)
   Genes: Acsl4 or Acsbg1 or Acsl3 or Acsbg2 or Slc27a2 or Acsl1 or Acsl6 or Acsl5

998. Long-Chain-Fatty-Acid Coenzyme A Ligase (HMR_2963)
   CoA + vaccenic acid + atp c10h12n5o13p3 <=> amp c10h12n5o7p + cis-vaccenoyl CoA + diphosphate  (endoplasmic reticulum)
   Genes: Acsl4 or Acsbg1 or Acsl3 or Acsbg2 or Slc27a2 or Acsl1 or Acsl6 or Acsl5

999. Trans-2,3-Enoyl-CoA Reductase (n-C18:1CoA) (TECR181)
   H+ + NADPH + (2E,9Z)-octadecadienoyl-CoA(4-) <=> NADP+ + cis-vaccenoyl CoA  (endoplasmic reticulum)
   Genes: Tecr or Tecrl

1000. Long-Chain-Fatty-Acid Coenzyme A Ligase (HMR_2964)
   CoA + linoelaidic acid (all trans c18:2) + atp c10h12n5o13p3 <=> amp c10h12n5o7p + 6Z,9Z-octadecadienoyl-CoA + diphosphate  (endoplasmic reticulum)
   Genes: Acsl4 or Acsbg1 or Acsl3 or Acsbg2 or Slc27a2 or Acsl1 or Acsl6 or Acsl5

1001. Long-Chain-Fatty-Acid Coenzyme A Ligase (HMR_2965)
   CoA + nonadecanoic acid + atp c10h12n5o13p3 <=> amp c10h12n5o7p + nonadecanoyl coenzyme a + diphosphate  (endoplasmic reticulum)
   Genes: Acsl4 or Acsbg1 or Acsl3 or Acsbg2 or Slc27a2 or Acsl1 or Acsl6 or Acsl5

1002. Long-Chain-Fatty-Acid Coenzyme A Ligase (HMR_2967)
   CoA + 11-cis-eicosenoate + atp c10h12n5o13p3 <=> amp c10h12n5o7p + 11-cis-eicosenoyl-coa + diphosphate  (endoplasmic reticulum)
   Genes: Acsl4 or Acsbg1 or Acsl3 or Acsbg2 or Slc27a2 or Acsl1 or Acsl6 or Acsl5

1003. RE3225 (RE3225R)
   H+ + 11-cis-eicosenoyl-coa + malonyl-coa => co2 + CoA + 3-oxo-13cis-docosenoyl-coa  (endoplasmic reticulum)
   Genes: Elovl1 or Elovl2 or Elovl3 or Elovl4 or Elovl5 or LOC100763438 or Elovl7

1004. RE3230 (RE3230R)
   H+ + NADPH + 3-oxo-13cis-docosenoyl-coa <=> NADP+ + 3(s)-hydroxy-13cis-docosenoyl-coa  (endoplasmic reticulum)

1005. Hydroxy-Acyl-CoA Dehydrogenase (n-C22:1CoA) (RE3231R)
   3(s)-hydroxy-13cis-docosenoyl-coa <=> h2o + trans,cis-2,13-docosadienoyl-coa  (endoplasmic reticulum)
   Genes: Ehhadh

1006. RE3232 (RE3232R)
   H+ + NADPH + trans,cis-2,13-docosadienoyl-coa <=> NADP+ + Docosenoyl-CoA  (endoplasmic reticulum)
   Genes: Tecr

1007. fatty-acyl-CoA elongase (n-C24:1CoA) (FAE241)
   H+ + Docosenoyl-CoA + malonyl-coa => co2 + CoA + 3-oxo-docosa-7,10,13,16-all-cis-tetraenoyl-coa  (endoplasmic reticulum)
   Genes: Elovl1

1008. Hydroxysteroid 17-Beta Dehydrogenase 2 (n-C24:1CoA) (HSD241)
   H+ + NADPH + 3-oxo-docosa-7,10,13,16-all-cis-tetraenoyl-coa <=> NADP+ + (3R,15Z)-3-hydroxytetracosenoyl-CoA(4-)  (endoplasmic reticulum)
   Genes: Hsd17b12

1009. Hydroxy-Acyl-CoA Dehydrogenase (n-C24:1CoA) (HACD241)
   (3R,15Z)-3-hydroxytetracosenoyl-CoA(4-) <=> h2o + trans,cis-2,15-tetracosadienoyl-coa  (endoplasmic reticulum)
   Genes: Hacd3 or Hacd2 or Hacd1 or Hacd4

1010. RE3236 (RE3236R)
   H+ + NADPH + trans,cis-2,15-tetracosadienoyl-coa <=> NADP+ + nervonyl coenzyme a  (endoplasmic reticulum)
   Genes: Tecr

1011. Long-Chain-Fatty-Acid Coenzyme A Ligase (HMR_2978)
   CoA + nervonic acid + atp c10h12n5o13p3 <=> amp c10h12n5o7p + nervonyl coenzyme a + diphosphate  (endoplasmic reticulum)
   Genes: Acsl4 or Acsbg1 or Acsl3 or Acsbg2 or Slc27a2 or Acsl1 or Acsl6 or Acsl5

1012. Long-Chain-Fatty-Acid Coenzyme A Ligase (HMR_2974)
   CoA + 13-docosenoate + atp c10h12n5o13p3 <=> amp c10h12n5o7p + Docosenoyl-CoA + diphosphate  (endoplasmic reticulum)
   Genes: Acsl4 or Acsbg1 or Acsl3 or Acsbg2 or Slc27a2 or Acsl1 or Acsl6 or Acsl5

1013. RE3226 (RE3226R)
   H+ + Docosenoyl-CoA + malonyl-coa => co2 + CoA + 3-oxo-cis-15-tetracosaenoyl-coa  (endoplasmic reticulum)
   Genes: Elovl1 or Elovl2 or Elovl3 or Elovl4 or Elovl5 or LOC100763438 or Elovl7

1014. RE3234 (RE3234R)
   H+ + NADPH + 3-oxo-cis-15-tetracosaenoyl-coa <=> NADP+ + 3(s)-hydroxy-cis-15-tetracosaenoyl-coa  (endoplasmic reticulum)

1015. Hydroxy-Acyl-CoA Dehydrogenase (n-C22:4CoA) (HACD224)
   3(s)-hydroxy-cis-15-tetracosaenoyl-coa <=> h2o + 2e,7z,10z,13z,16z-docosapentaenoyl-coa  (endoplasmic reticulum)
   Genes: Hacd3 or Hacd2 or Hacd1 or Hacd4

1016. RE3153R
   3(s)-hydroxy-docosa-7,10,13,16-all-cis-tetraenoyl-coa <=> h2o + 2e,7z,10z,13z,16z-docosapentaenoyl-coa  (endoplasmic reticulum)
   Genes: Ehhadh

1017. Trans-2,3-Enoyl-CoA Reductase (n-C22:4CoA) (TECR224)
   H+ + NADPH + 2e,7z,10z,13z,16z-docosapentaenoyl-coa <=> NADP+ + adrenyl coenzyme a  (endoplasmic reticulum)
   Genes: Tecr or Tecrl

1018. fatty-acyl-CoA elongase (n-C24:4CoA) (FAE244)
   H+ + adrenyl coenzyme a + malonyl-coa => co2 + CoA + 3-oxo-tetracosa-9,12,15,18-all-cis-tetraenoyl-coa  (endoplasmic reticulum)
   Genes: Elovl1 or Elovl7 or Elovl5 or Elovl4 or Elovl3 or Elovl2 or LOC100763438

1019. Hydroxysteroid 17-Beta Dehydrogenase 2 (n-C24:4CoA) (RE3154R)
   H+ + NADPH + 3-oxo-tetracosa-9,12,15,18-all-cis-tetraenoyl-coa <=> NADP+ + 3(s)-hydroxy-tetracosa-12,15,18,21-all-cis-tetraenoyl-coa  (endoplasmic reticulum)

1020. Hydroxy-Acyl-CoA Dehydrogenase (n-C24:4CoA) (RE3155R)
   3(s)-hydroxy-tetracosa-12,15,18,21-all-cis-tetraenoyl-coa <=> h2o + 2-trans-9,12,15,18-all-cis-tetracosapentaenoyl-coa  (endoplasmic reticulum)
   Genes: Ehhadh

1021. Trans-2,3-Enoyl-CoA Reductase (n-C24:4CoA) (TECR244)
   H+ + NADPH + 2-trans-9,12,15,18-all-cis-tetracosapentaenoyl-coa <=> NADP+ + tetracosatetraenoyl coenzyme a  (endoplasmic reticulum)
   Genes: Tecr or Tecrl

1022. fatty acyl-CoA desaturase (n-C24:4CoA -> n-C24:5CoA) (DESAT24_51)
   o2 + 2 H+ + tetracosatetraenoyl coenzyme a + 2 ferrocytochrome b5 => 2 h2o + tetracosapentaenoyl coenzyme a, n-6 + 2 ferricytochrome b5  (endoplasmic reticulum)
   Genes: Fads2 or Fads3

1023. Long-Chain-Fatty-Acid- Coenzyme A Ligase (RE3160R)
   CoA + 6z,9z,12z,15z,18z-tetracosapentaenoic acid + atp c10h12n5o13p3 <=> amp c10h12n5o7p + tetracosapentaenoyl coenzyme a, n-6 + diphosphate  (endoplasmic reticulum)
   Genes: Slc27a2 or Acsl4 or Acsl3 or Acsl1 or Acsl5 or Acsl6

1024. Long-Chain-Fatty-Acid Coenzyme A Ligase (HMR_2999)
   CoA + 9z,12z,15z,18z-tetracosatetraenoic acid + atp c10h12n5o13p3 <=> amp c10h12n5o7p + tetracosatetraenoyl coenzyme a + diphosphate  (endoplasmic reticulum)
   Genes: Acsl4 or Acsbg1 or Acsl3 or Acsbg2 or Slc27a2 or Acsl1 or Acsl6 or Acsl5

1025. RE3175R
   H+ + NADPH + 3-oxo-tetracosa-12,15,18,21-all-cis-tetraenoyl-coa <=> NADP+ + 3(s)-hydroxy-tetracosa-12,15,18,21-all-cis-tetraenoyl-coa  (endoplasmic reticulum)
   Genes: Tecr

1026. RE3176 (RE3176R)
   3(s)-hydroxy-tetracosa-12,15,18,21-all-cis-tetraenoyl-coa <=> h2o + trans,cis,cis,cis,cis-2,12,15,18,21-tetracosapentaenoyl-coa  (endoplasmic reticulum)
   Genes: Ehhadh

1027. RE3173 (RE3173R)
   H+ + NADPH + trans,cis,cis,cis,cis-2,12,15,18,21-tetracosapentaenoyl-coa <=> NADP+ + all-cis-12,15,18,21-tetracosatetraenoyl-coa  (endoplasmic reticulum)
   Genes: Tecr

1028. Long-Chain-Fatty-Acid Coenzyme A Ligase (HMR_2998)
   CoA + adrenic acid + atp c10h12n5o13p3 <=> amp c10h12n5o7p + adrenyl coenzyme a + diphosphate  (endoplasmic reticulum)
   Genes: Acsl4 or Acsbg1 or Acsl3 or Acsbg2 or Slc27a2 or Acsl1 or Acsl6 or Acsl5

1029. Long-Chain-Fatty-Acid Coenzyme A Ligase (HMR_2968)
   CoA + 13z-eicosenoic acid + atp c10h12n5o13p3 <=> amp c10h12n5o7p + 13z-eicosenoyl coenzyme a + diphosphate  (endoplasmic reticulum)
   Genes: Acsl4 or Acsbg1 or Acsl3 or Acsbg2 or Slc27a2 or Acsl1 or Acsl6 or Acsl5

1030. Long-Chain-Fatty-Acid Coenzyme A Ligase (HMR_2969)
   CoA + 9z-eicosenoic acid + atp c10h12n5o13p3 <=> amp c10h12n5o7p + 9z-eicosenoyl coenzyme a + diphosphate  (endoplasmic reticulum)
   Genes: Acsl4 or Acsbg1 or Acsl3 or Acsbg2 or Slc27a2 or Acsl1 or Acsl6 or Acsl5

1031. Long-Chain-Fatty-Acid Coenzyme A Ligase (HMR_2970)
   CoA + 8z,11z-eicosadienoic acid + atp c10h12n5o13p3 <=> amp c10h12n5o7p + 8z,11z-eicosadienoyl coenzyme a + diphosphate  (endoplasmic reticulum)
   Genes: Acsl4 or Acsbg1 or Acsl3 or Acsbg2 or Slc27a2 or Acsl1 or Acsl6 or Acsl5

1032. Long-Chain-Fatty-Acid Coenzyme A Ligase (HMR_2971)
   CoA + 5z,8z,11z-eicosatrienoic acid + atp c10h12n5o13p3 <=> H+ + amp c10h12n5o7p + 5z,8z,11z-eicosatrienoyl coenzyme a + diphosphate  (endoplasmic reticulum)
   Genes: Acsl4 or Acsbg1 or Acsl3 or Acsbg2 or Slc27a2 or Acsl1 or Acsl6 or Acsl5

1033. Long-Chain-Fatty-Acid Coenzyme A Ligase (HMR_2972)
   CoA + heneicosanoic acid + atp c10h12n5o13p3 <=> amp c10h12n5o7p + heneicosanoyl coenzyme a + diphosphate  (endoplasmic reticulum)
   Genes: Acsl4 or Acsbg1 or Acsl3 or Acsbg2 or Slc27a2 or Acsl1 or Acsl6 or Acsl5

1034. Long-Chain-Fatty-Acid Coenzyme A Ligase (HMR_2975)
   CoA + 11z-docosenoic acid + atp c10h12n5o13p3 <=> amp c10h12n5o7p + 11z-docosenoyl coenzyme a + diphosphate  (endoplasmic reticulum)
   Genes: Acsl4 or Acsbg1 or Acsl3 or Acsbg2 or Slc27a2 or Acsl1 or Acsl6 or Acsl5

1035. Long-Chain-Fatty-Acid Coenzyme A Ligase (HMR_2976)
   CoA + tricosanoic acid + atp c10h12n5o13p3 <=> amp c10h12n5o7p + tricosanoyl coenzyme a + diphosphate  (endoplasmic reticulum)
   Genes: Acsl4 or Acsbg1 or Acsl3 or Acsbg2 or Slc27a2 or Acsl1 or Acsl6 or Acsl5

1036. Long-Chain-Fatty-Acid Coenzyme A Ligase (HMR_2980)
   CoA + 17z-hexacosenoic acid + atp c10h12n5o13p3 <=> amp c10h12n5o7p + 17z-hexacosenoyl coenzyme a + diphosphate  (endoplasmic reticulum)
   Genes: Acsl4 or Acsbg1 or Acsl3 or Acsbg2 or Slc27a2 or Acsl1 or Acsl6 or Acsl5

1037. Long-Chain-Fatty-Acid Coenzyme A Ligase (HMR_2982)
   CoA + stearidonic acid c18:4, n-3 + atp c10h12n5o13p3 <=> amp c10h12n5o7p + stearidonyl coenzyme a + diphosphate  (endoplasmic reticulum)
   Genes: Acsl4 or Acsbg1 or Acsl3 or Acsbg2 or Slc27a2 or Acsl1 or Acsl6 or Acsl5

1038. fatty-acyl-CoA elongase (n-C20:4CoA) (FAE2042)
   H+ + stearidonyl coenzyme a + malonyl-coa => co2 + CoA + 3-oxo-eicosa-8,11,14,17-all-cis-tetraenoyl-coa  (endoplasmic reticulum)
   Genes: Elovl5

1039. Hydroxysteroid 17-Beta Dehydrogenase 2 (n-C20:4CoA) (HSD2042)
   H+ + NADPH + 3-oxo-eicosa-8,11,14,17-all-cis-tetraenoyl-coa <=> NADP+ + 3(s)-hydroxy-all-cis-8,11,14,17-eicosatetraenoyl-coa  (endoplasmic reticulum)
   Genes: Hsd17b12

1040. Hydroxy-Acyl-CoA Dehydrogenase (n-C20:4CoA) (HACD2042)
   3(s)-hydroxy-all-cis-8,11,14,17-eicosatetraenoyl-coa <=> h2o + eicosa-2e,8z,11z,14z,17z-pentaenoyl-coa  (endoplasmic reticulum)
   Genes: Hacd3 or Hacd2 or Hacd1 or Hacd4

1041. RE3106R
   H+ + NADPH + eicosa-2e,8z,11z,14z,17z-pentaenoyl-coa <=> NADP+ + eicosatetranoyl coenzyme a  (endoplasmic reticulum)
   Genes: Tecr

1042. Long-Chain-Fatty-Acid Coenzyme A Ligase (HMR_2983)
   CoA + omega-3-arachidonic acid + atp c10h12n5o13p3 <=> amp c10h12n5o7p + eicosatetranoyl coenzyme a + diphosphate  (endoplasmic reticulum)
   Genes: Acsl4 or Acsbg1 or Acsl3 or Acsbg2 or Slc27a2 or Acsl1 or Acsl6 or Acsl5

1043. Long-Chain-Fatty-Acid Coenzyme A Ligase (HMR_2985)
   CoA + docosapentaenoic acid + atp c10h12n5o13p3 <=> amp c10h12n5o7p + clupanodonyl coa + diphosphate  (endoplasmic reticulum)
   Genes: Acsl4 or Acsbg1 or Acsl3 or Acsbg2 or Slc27a2 or Acsl1 or Acsl6 or Acsl5

1044. fatty-acyl-CoA elongase (n-C24:5CoA) (FAE245)
   H+ + clupanodonyl coa + malonyl-coa => co2 + CoA + 3-oxo-(9z,12z,15z,18z,21z)-tetracosapentaenoyl-coa  (endoplasmic reticulum)
   Genes: Elovl2

1045. Hydroxysteroid 17-Beta Dehydrogenase 2 (n-C24:5CoA) (HSD245)
   H+ + NADPH + 3-oxo-(9z,12z,15z,18z,21z)-tetracosapentaenoyl-coa <=> NADP+ + 3r-hydroxy-(9z,12z,15z,18z,21z)-tetracosapentaenoyl-coa  (endoplasmic reticulum)
   Genes: Hsd17b12

1046. Hydroxy-Acyl-CoA Dehydrogenase (n-C24:5CoA) (HACD245)
   3r-hydroxy-(9z,12z,15z,18z,21z)-tetracosapentaenoyl-coa <=> h2o + (2e,9z,12z,15z,18z,21z)-tetracosahexaenoyl-coa  (endoplasmic reticulum)
   Genes: Hacd3 or Hacd2 or Hacd1 or Hacd4

1047. Trans-2,3-Enoyl-CoA Reductase (n-C24:5CoA) (TECR245)
   H+ + NADPH + (2e,9z,12z,15z,18z,21z)-tetracosahexaenoyl-coa <=> NADP+ + tetracosapentaenoyl coenzyme a, n-3  (endoplasmic reticulum)
   Genes: Tecr or Tecrl

1048. fatty acyl-CoA desaturase (n-C24:5CoA -> n-C24:6CoA) (DESAT24_6)
   o2 + 2 H+ + tetracosapentaenoyl coenzyme a, n-3 + 2 ferrocytochrome b5 => 2 h2o + tetracosahexaenoyl coenzyme a + 2 ferricytochrome b5  (endoplasmic reticulum)
   Genes: Fads2 or Fads3

1049. Long-Chain-Fatty-Acid- Coenzyme A Ligase (RE3146R)
   CoA + 6z,9z,12z,15z,18z,21z-tetracosahexaenoic acid + atp c10h12n5o13p3 <=> amp c10h12n5o7p + tetracosahexaenoyl coenzyme a + diphosphate  (endoplasmic reticulum)
   Genes: Slc27a2 or Acsl4 or Acsl3 or Acsl1 or Acsl5 or Acsl6

1050. Long-Chain-Fatty-Acid Coenzyme A Ligase (HMR_2986)
   CoA + 9z,12z,15z,18z,21z-tetracosapentaenoic acid + atp c10h12n5o13p3 <=> amp c10h12n5o7p + tetracosapentaenoyl coenzyme a, n-3 + diphosphate  (endoplasmic reticulum)
   Genes: Acsl4 or Acsbg1 or Acsl3 or Acsbg2 or Slc27a2 or Acsl1 or Acsl6 or Acsl5

1051. RE3119R
   H+ + NADPH + 2-trans-7,10,13,16,19-all-cis-docosahexaenoyl-coa <=> NADP+ + clupanodonyl coa  (endoplasmic reticulum)
   Genes: Tecr

1052. Long-Chain-Fatty-Acid Coenzyme A Ligase (HMR_2988)
   CoA + cervonic acid, c22:6 n-3 + atp c10h12n5o13p3 <=> amp c10h12n5o7p + cervonyl coenzyme a + diphosphate  (endoplasmic reticulum)
   Genes: Acsl4 or Acsbg1 or Acsl3 or Acsbg2 or Slc27a2 or Acsl1 or Acsl6 or Acsl5

1053. Long-Chain-Fatty-Acid Coenzyme A Ligase (HMR_2989)
   CoA + 11z,14z,17z-eicosatrienoic acid + atp c10h12n5o13p3 <=> amp c10h12n5o7p + 11z,14z,17z-eicosatrienoyl coenzyme a + diphosphate  (endoplasmic reticulum)
   Genes: Acsl4 or Acsbg1 or Acsl3 or Acsbg2 or Slc27a2 or Acsl1 or Acsl6 or Acsl5

1054. Long-Chain-Fatty-Acid Coenzyme A Ligase (HMR_2990)
   CoA + 13z,16z,19z-docosatrienoic acid + atp c10h12n5o13p3 <=> amp c10h12n5o7p + 13z,16z,19z-docosatrienoyl coenzyme a + diphosphate  (endoplasmic reticulum)
   Genes: Acsl4 or Acsbg1 or Acsl3 or Acsbg2 or Slc27a2 or Acsl1 or Acsl6 or Acsl5

1055. Long-Chain-Fatty-Acid Coenzyme A Ligase (HMR_2994)
   CoA + dihomo-gamma-linolenic acid (n-6) + atp c10h12n5o13p3 <=> amp c10h12n5o7p + dihomo-gamma-linolenyl coenzyme a + diphosphate  (endoplasmic reticulum)
   Genes: Acsl4 or Acsbg1 or Acsl3 or Acsbg2 or Slc27a2 or Acsl1 or Acsl6 or Acsl5

1056. RE3104 (RE3104R)
   H+ + NADPH + (2E,8Z,11Z,14Z)-icosatetraenoyl-CoA(4-) <=> NADP+ + dihomo-gamma-linolenyl coenzyme a  (endoplasmic reticulum)
   Genes: Tecr

1057. RE3165R
   H+ + dihomo-gamma-linolenyl coenzyme a + malonyl-coa => co2 + CoA + 3-oxo-docosa-cis,cis,cis-10,13,16-trienoyl coenzyme a  (endoplasmic reticulum)
   Genes: Elovl1 or Elovl2 or Elovl3 or Elovl4 or Elovl5 or LOC100763438 or Elovl7

1058. RE3166R
   H+ + NADPH + 3-oxo-docosa-cis,cis,cis-10,13,16-trienoyl coenzyme a <=> NADP+ + 3(s)-hydroxy-10,13,16-all-cis-docosatrienoyl coenzyme a  (endoplasmic reticulum)
   Genes: Tecr

1059. RE3167R
   3(s)-hydroxy-10,13,16-all-cis-docosatrienoyl coenzyme a <=> h2o + trans,cis,cis,cis-2,10,13,16-docosatetraenoyl coenzyme a  (endoplasmic reticulum)
   Genes: Ehhadh

1060. RE3168R
   H+ + NADPH + trans,cis,cis,cis-2,10,13,16-docosatetraenoyl coenzyme a <=> NADP+ + 10z,13z,16z-docosatrienoyl coenzyme a  (endoplasmic reticulum)
   Genes: Tecr

1061. Long-Chain-Fatty-Acid Coenzyme A Ligase (HMR_3001)
   CoA + (4z,7z,10z,13z,16z)-docosa-4,7,10,13,16-pentaenoic acid + atp c10h12n5o13p3 <=> amp c10h12n5o7p + docosa-4,7,10,13,16-pentaenoyl coenzyme a + diphosphate  (endoplasmic reticulum)
   Genes: Acsl4 or Acsbg1 or Acsl3 or Acsbg2 or Slc27a2 or Acsl1 or Acsl6 or Acsl5

1062. Long-Chain-Fatty-Acid Coenzyme A Ligase (HMR_3002)
   CoA + 11z,14z-eicosadienoic acid + atp c10h12n5o13p3 <=> amp c10h12n5o7p + (11z,14z)-icosadienoyl coenzyme a + diphosphate  (endoplasmic reticulum)
   Genes: Acsl4 or Acsbg1 or Acsl3 or Acsbg2 or Slc27a2 or Acsl1 or Acsl6 or Acsl5

1063. Long-Chain-Fatty-Acid Coenzyme A Ligase (HMR_3003)
   CoA + 13z,16z-docosadienoic acid + atp c10h12n5o13p3 <=> amp c10h12n5o7p + 13z,16z-docosadienoyl coenzyme a + diphosphate  (endoplasmic reticulum)
   Genes: Acsl4 or Acsbg1 or Acsl3 or Acsbg2 or Slc27a2 or Acsl1 or Acsl6 or Acsl5

1064. Acyl Coenzyme A Oxidase (HMR_3057)
   o2 + hexacosanoyl coa n c260coa c47h82n7o17p3s => hydrogen peroxide + (2e)-hexacosenoyl coenzyme a  (peroxisome)
   Genes: Acox3 or Acox1

1065. Enoyl Coenzyme A Hydratase (HMR_3058)
   h2o + (2e)-hexacosenoyl coenzyme a => 3-hydroxyhexacosanoyl coenzyme a  (peroxisome)
   Genes: Ehhadh

1066. 3-Hydroxyacyl Coenzyme A Dehydrogenase (HMR_3059)
   NAD+ + 3-hydroxyhexacosanoyl coenzyme a => H+ + NADH + 3 oxohexacosyl coa c47h80n7o18p3s  (peroxisome)
   Genes: Ehhadh or Hsd17b4

1067. acetyl-CoA acyltransferase (tetracosanoyl-CoA), peroxisomal (ACACT9p)
   CoA + 3 oxohexacosyl coa c47h80n7o18p3s => acetyl-coa + Lignoceroyl coenzyme A  (peroxisome)
   Genes: LOC100754813 or LOC100753943

1068. Medium-Chain Acyl Coenzyme A Dehydrogenase (HMR_3107)
   FAD + docosanoyl coenzyme a => FADH2 + (2e)-docosenoyl coenzyme a  (mitochondrion)
   Genes: Acadvl or Acadl or Acadm or Acad9

1069. Enoyl Coenzyme A Hydratase (HMR_3108)
   h2o + (2e)-docosenoyl coenzyme a => 3-hydroxydocosanoyl coenzyme a  (mitochondrion)
   Genes: Hadha or Echs1

1070. 3-Hydroxyacyl Coenzyme A Dehydrogenase (HMR_3109)
   NAD+ + 3-hydroxydocosanoyl coenzyme a => H+ + NADH + 3-oxodocosanoyl coenzyme a  (mitochondrion)
   Genes: Hsd17b10 or Hadha or Hadh

1071. Acetyl Coenzyme A C-Acyltransferase (HMR_3110)
   CoA + 3-oxodocosanoyl coenzyme a => acetyl-coa + arachidyl coenzyme a  (mitochondrion)
   Genes: Hadha or Hadhb or Acaa2

1072. Medium-Chain Acyl Coenzyme A Dehydrogenase (HMR_3170)
   FAD + heneicosanoyl coenzyme a => FADH2 + (2e)-heneicosenoyl coenzyme a  (mitochondrion)
   Genes: Acadvl or Acadl or Acadm or Acad9

1073. Enoyl Coenzyme A Hydratase (HMR_3171)
   h2o + (2e)-heneicosenoyl coenzyme a => 3-hydroxyheneicosanoyl coenzyme a  (mitochondrion)
   Genes: Hadha or Echs1

1074. 3-Hydroxyacyl Coenzyme A Dehydrogenase (HMR_3172)
   NAD+ + 3-hydroxyheneicosanoyl coenzyme a => H+ + NADH + 3-oxoheneicosanoyl coenzyme a  (mitochondrion)
   Genes: Hsd17b10 or Hadha or Hadh

1075. Acetyl Coenzyme A C-Acyltransferase (HMR_3173)
   CoA + 3-oxoheneicosanoyl coenzyme a => acetyl-coa + nonadecanoyl coenzyme a  (mitochondrion)
   Genes: Hadha or Hadhb or Acaa2

1076. Medium-Chain Acyl Coenzyme A Dehydrogenase (HMR_3174)
   FAD + nonadecanoyl coenzyme a => FADH2 + (2e)-nonadecenoyl coenzyme a  (mitochondrion)
   Genes: Acadvl or Acadl or Acadm or Acad9

1077. Enoyl Coenzyme A Hydratase (HMR_3175)
   h2o + (2e)-nonadecenoyl coenzyme a => 3-hydroxynonadecanoyl coenzyme a  (mitochondrion)
   Genes: Hadha or Echs1

1078. 3-Hydroxyacyl Coenzyme A Dehydrogenase (HMR_3176)
   NAD+ + 3-hydroxynonadecanoyl coenzyme a => H+ + NADH + 3-oxononadecanoyl coenzyme a  (mitochondrion)
   Genes: Hsd17b10 or Hadha or Hadh

1079. Acetyl Coenzyme A C-Acyltransferase (HMR_3177)
   CoA + 3-oxononadecanoyl coenzyme a => acetyl-coa + heptadecanoyl coa  (mitochondrion)
   Genes: Hadha or Hadhb or Acaa2

1080. Medium-Chain Acyl Coenzyme A Dehydrogenase (HMR_3218)
   FAD + Docosenoyl-CoA => FADH2 + trans,cis-2,13-docosadienoyl coenzyme a  (mitochondrion)
   Genes: Acadvl or Acadl or Acadm or Acad9